A KEGG organism pathway
Organism: Comamonas serinivorans (Prokaryotes > Bacteria > Betaproteobacteria > Comamonas) (part 2 of 2)
Projected from a reference pathway through KEGG orthologs, so not all of it need apply to this organism.

## Further reactions
- trans,trans-Farnesyl diphosphate <=> di-trans,poly-cis-Undecaprenyl diphosphate. trans,trans-Farnesyl diphosphate + 8 Isopentenyl diphosphate <=> di-trans,poly-cis-Undecaprenyl diphosphate + 8 Diphosphate (R06447, EC 2.5.1.31). Catalysed by undecaprenyl diphosphate synthase: CCO03_14825.
- trans,trans-Farnesyl diphosphate <=> all-trans-Octaprenyl diphosphate. trans,trans-Farnesyl diphosphate + 5 Isopentenyl diphosphate <=> all-trans-Octaprenyl diphosphate + 5 Diphosphate (R09248, EC 2.5.1.90). Catalysed by octaprenyl-diphosphate synthase: CCO03_15685.
- S-Farnesyl protein <=> Protein C-terminal S-farnesyl-L-cysteine. S-Farnesyl protein + H2O <=> Protein C-terminal S-farnesyl-L-cysteine + Peptide (R09845, EC 3.4.24.84). Catalysed by STE24 endopeptidase: CCO03_14240.
- Acyl-carrier protein + Malonyl-CoA <=> Malonyl-[acyl-carrier protein]. Malonyl-CoA + Acyl-carrier protein <=> CoA + Malonyl-[acyl-carrier protein] (R01626, EC 2.3.1.39). Catalysed by [acyl-carrier-protein] S-malonyltransferase: CCO03_03330.
- Acetyl-CoA <=> Malonyl-CoA. ATP + Acetyl-CoA + HCO3- <=> ADP + Orthophosphate + Malonyl-CoA (R00742, EC 6.4.1.2). Catalysed by acetyl-CoA carboxylase, biotin carboxylase subunit: CCO03_15750; acetyl-CoA carboxylase carboxyl transferase subunit alpha: CCO03_07215; acetyl-CoA carboxylase carboxyl transferase subunit beta: CCO03_14325; acetyl-CoA carboxylase biotin carboxyl carrier protein: CCO03_15755; acetyl-CoA/propionyl-CoA/long-chain acyl-CoA carboxylase, biotin carboxylase, biotin carboxyl carrier protein: CCO03_13325.
- Acetaldehyde <=> Acetate. Acetaldehyde + NAD+ + H2O <=> Acetate + NADH + H+ (R00710, EC 1.2.1.3). Catalysed by aldehyde dehydrogenase (NAD+): CCO03_08310, CCO03_08925.
- Acetate <=> Acetyl-CoA. ATP + Acetate + CoA <=> AMP + Diphosphate + Acetyl-CoA (R00235, EC 6.2.1.1). Catalysed by acetyl-CoA synthetase: CCO03_12400, CCO03_15840.
- Propanoyl-CoA + Acetyl-CoA <=> 2-Methylacetoacetyl-CoA. Propanoyl-CoA + Acetyl-CoA <=> CoA + 2-Methylacetoacetyl-CoA (R00927, EC 2.3.1.16). Catalysed by acetyl-CoA acyltransferase: CCO03_05495, CCO03_06805, CCO03_18025.
- Acetaldehyde <=> Acetate. Acetaldehyde + NADP+ + H2O <=> Acetate + NADPH + H+ (R00711, EC 1.2.1.-). Catalysed by aldehyde dehydrogenase: CCO03_02940.
- Malonyl-CoA <=> Dodecanoyl-[acyl-carrier protein]. Malonyl-CoA + Acetyl-CoA <=> Dodecanoyl-[acyl-carrier protein] (R11671). Catalysed by 3-oxoacyl-[acyl-carrier protein] reductase: CCO03_00365, CCO03_01405, fabG (CCO03_03335), CCO03_04440, CCO03_05230, CCO03_06795, CCO03_09895, CCO03_10095; enoyl-[acyl-carrier protein] reductase I: CCO03_12285; [acyl-carrier-protein] S-malonyltransferase: CCO03_03330.
- Pyruvate <=> Phosphoenolpyruvate. ATP + Pyruvate + H2O <=> AMP + Phosphoenolpyruvate + Orthophosphate (R00199, EC 2.7.9.2). Catalysed by pyruvate, water dikinase: CCO03_09410.
- Pyruvate <=> Phosphoenolpyruvate. ATP + Pyruvate <=> ADP + Phosphoenolpyruvate (R00200, EC 2.7.1.40). Catalysed by pyruvate kinase: CCO03_00970.
- Pyruvate <=> Acetyl-CoA. Pyruvate + CoA + NAD+ <=> Acetyl-CoA + CO2 + NADH + H+ (R00209, EC 1.2.1.104). Catalysed by pyruvate dehydrogenase E1 component: CCO03_08255; dihydrolipoyl dehydrogenase: CCO03_06265, CCO03_10890; pyruvate dehydrogenase E2 component (dihydrolipoyllysine-residue acetyltransferase): CCO03_08260.
- Oxaloacetate <=> Phosphoenolpyruvate. GTP + Oxaloacetate <=> GDP + Phosphoenolpyruvate + CO2 (R00431, EC 4.1.1.32). Catalysed by phosphoenolpyruvate carboxykinase (GTP): CCO03_01230.
- Oxaloacetate <=> Phosphoenolpyruvate. ITP + Oxaloacetate <=> IDP + Phosphoenolpyruvate + CO2 (R00726, EC 4.1.1.32). Catalysed by phosphoenolpyruvate carboxykinase (GTP): CCO03_01230.
- (S)-4-Hydroxymandelate <=> 4-Hydroxyphenylglyoxylate. (S)-4-Hydroxymandelate + Oxygen <=> 4-Hydroxyphenylglyoxylate + Hydrogen peroxide (R06633, EC 1.1.3.46). Catalysed by 4-hydroxymandelate oxidase: CCO03_11830.
- L-Tyrosine <=> 3-(4-Hydroxyphenyl)pyruvate. L-Tyrosine + 2-Oxoglutarate <=> 3-(4-Hydroxyphenyl)pyruvate + L-Glutamate (R00734, EC 2.6.1.57, 2.6.1.9). Catalysed by histidinol-phosphate aminotransferase: CCO03_12510, CCO03_14595, CCO03_15330; aromatic-amino-acid transaminase: CCO03_12470.
- Dimethylallyl diphosphate <=> tRNA containing 6-isopentenyladenosine. Dimethylallyl diphosphate + tRNA adenine <=> Diphosphate + tRNA containing 6-isopentenyladenosine (R01122, EC 2.5.1.75). Catalysed by tRNA dimethylallyltransferase: CCO03_11460.
- Dimethylallyl diphosphate <=> 1-Hydroxy-2-methyl-2-butenyl 4-diphosphate. Dimethylallyl diphosphate + 2 Oxidized ferredoxin + H2O <=> 1-Hydroxy-2-methyl-2-butenyl 4-diphosphate + 2 Reduced ferredoxin + 2 H+ (R08210, EC 1.17.7.4). Catalysed by 4-hydroxy-3-methylbut-2-en-1-yl diphosphate reductase: CCO03_11190.
- Isochorismate <=> (2S,3S)-2,3-Dihydro-2,3-dihydroxybenzoate. Isochorismate + H2O <=> (2S,3S)-2,3-Dihydro-2,3-dihydroxybenzoate + Pyruvate (R03037, EC 3.3.2.1). Catalysed by bifunctional isochorismate lyase / aryl carrier protein: CCO03_15460.
- (2S,3S)-2,3-Dihydro-2,3-dihydroxybenzoate <=> 2,3-Dihydroxybenzoate. (2S,3S)-2,3-Dihydro-2,3-dihydroxybenzoate + NAD+ <=> 2,3-Dihydroxybenzoate + NADH + H+ (R01505, EC 1.3.1.28). Catalysed by 2,3-dihydro-2,3-dihydroxybenzoate dehydrogenase: CCO03_15450.
- 2,3-Dihydroxybenzoate <=> Enterochelin. 6 ATP + 3 2,3-Dihydroxybenzoate + 3 L-Serine <=> Enterochelin + 6 AMP + 6 Diphosphate (R07644, EC 6.3.2.14). Catalysed by bifunctional isochorismate lyase / aryl carrier protein: CCO03_15460; 2,3-dihydroxybenzoate---[aryl-carrier protein] ligase: entE (CCO03_15435); L-serine---[L-seryl-carrier protein] ligase: CCO03_15445.
- Diacetyl <=> (S)-Acetoin. Diacetyl + NADH + H+ <=> (S)-Acetoin + NAD+ (R09078, EC 1.1.1.304). Catalysed by meso-butanediol dehydrogenase / (S,S)-butanediol dehydrogenase / diacetyl reductase: CCO03_18620.
- L-Valine <=> 3-Methyl-2-oxobutanoic acid. L-Valine + Pyruvate <=> 3-Methyl-2-oxobutanoic acid + L-Alanine (R01215, EC 2.6.1.66). Catalysed by alanine-synthesizing transaminase: CCO03_09140.
- 2-Oxoglutarate <=> Succinyl-CoA. 2-Oxoglutarate + CoA + NAD+ <=> Succinyl-CoA + CO2 + NADH + H+ (R08549, EC 1.2.1.105). Catalysed by dihydrolipoyl dehydrogenase: CCO03_06265, CCO03_10890; 2-oxoglutarate dehydrogenase E2 component (dihydrolipoamide succinyltransferase): CCO03_06255.
- L-Glutamate <=> 2-Oxoglutarate. 2 L-Glutamate + NADP+ <=> L-Glutamine + 2-Oxoglutarate + NADPH + H+ (R00114, EC 1.4.1.13). Catalysed by glutamate synthase (NADPH) large chain: CCO03_03590; glutamate synthase (NADPH) small chain: gltD (CCO03_03595).
- L-Glutamate <=> L-Glutamyl 5-phosphate. ATP + L-Glutamate <=> ADP + L-Glutamyl 5-phosphate (R00239, EC 2.7.2.11). Catalysed by glutamate 5-kinase: CCO03_15665.
- L-Glutamate <=> N-Acetyl-L-glutamate. Acetyl-CoA + L-Glutamate <=> CoA + N-Acetyl-L-glutamate (R00259, EC 2.3.1.1). Catalysed by glutamate N-acetyltransferase / amino-acid N-acetyltransferase: CCO03_15815; amino-acid N-acetyltransferase: CCO03_13360.
- N-Acetyl-L-glutamate <=> N-Acetyl-L-glutamate 5-phosphate. ATP + N-Acetyl-L-glutamate <=> ADP + N-Acetyl-L-glutamate 5-phosphate (R02649, EC 2.7.2.8). Catalysed by acetylglutamate kinase: CCO03_17810.
- L-Glutamate + L-Aspartate 4-semialdehyde <=> 2-Oxoglutarate + L-2,4-Diaminobutanoate (R06977, EC 2.6.1.76). Catalysed by diaminobutyrate-2-oxoglutarate transaminase: CCO03_13315.
- Uroporphyrinogen I <=> Coproporphyrinogen I. Uroporphyrinogen I <=> Coproporphyrinogen I + 4 CO2 (R04972, EC 4.1.1.37). Catalysed by uroporphyrinogen decarboxylase: CCO03_18640.
- Protoporphyrin <=> Magnesium protoporphyrin. ATP + Protoporphyrin + Magnesium cation + H2O <=> ADP + Orthophosphate + Magnesium protoporphyrin + 2 H+ (R03877, EC 6.6.1.1). Catalysed by magnesium chelatase subunit I: CCO03_05305.
- Heme <=> Heme O. Heme + H2O + trans,trans-Farnesyl diphosphate <=> Heme O + Diphosphate (R07411, EC 2.5.1.141). Catalysed by heme o synthase: CCO03_05780.
- Heme O <=> Heme A. Heme O + H2O + 2 Acceptor <=> Heme A + 2 Reduced acceptor (R07412, EC 1.17.99.9). Catalysed by heme a synthase: CCO03_05775.
- 3-Phospho-D-glycerate <=> 3-Phospho-D-glyceroyl phosphate. ATP + 3-Phospho-D-glycerate <=> ADP + 3-Phospho-D-glyceroyl phosphate (R01512, EC 2.7.2.3). Catalysed by phosphoglycerate kinase: CCO03_18395.
- 3-Phospho-D-glycerate <=> 3-Phosphonooxypyruvate. 3-Phospho-D-glycerate + NAD+ <=> 3-Phosphonooxypyruvate + NADH + H+ (R01513, EC 1.1.1.95). Catalysed by D-3-phosphoglycerate dehydrogenase / 2-oxoglutarate reductase: CCO03_07465, CCO03_12975.
- L-Serine <=> Pyruvate. L-Serine <=> Pyruvate + Ammonia (R00220, EC 4.3.1.17, 4.3.1.19). Catalysed by L-serine dehydratase: CCO03_03185; threonine dehydratase: CCO03_03420, CCO03_15990, CCO03_17760.
- L-Serine <=> O-Phospho-L-serine. O-Phospho-L-serine + H2O <=> L-Serine + Orthophosphate (R00582, EC 3.1.3.3). Catalysed by phosphoserine phosphatase: CCO03_07855.
- O-Phospho-L-serine <=> 3-Phosphonooxypyruvate. O-Phospho-L-serine + 2-Oxoglutarate <=> 3-Phosphonooxypyruvate + L-Glutamate (R04173, EC 2.6.1.52). Catalysed by phosphoserine aminotransferase: CCO03_17210.
- L-Cystathionine <=> L-Homocysteine. L-Cystathionine + H2O <=> L-Homocysteine + Ammonia + Pyruvate (R01286, EC 4.4.1.13). Catalysed by cysteine-S-conjugate beta-lyase: CCO03_09975.
- L-Homocysteine <=> L-Methionine. 5-Methyltetrahydrofolate + L-Homocysteine <=> Tetrahydrofolate + L-Methionine (R00946, EC 2.1.1.13). Catalysed by 5-methyltetrahydrofolate--homocysteine methyltransferase: CCO03_04720.
- 2-(2'-Methylthio)ethylmalic acid <=> 3-(2'-Methylthio)ethylmalic acid (R08620, EC 4.2.1.170). Catalysed by 3-isopropylmalate/(R)-2-methylmalate dehydratase large subunit: CCO03_12625.
- 2-Oxo-5-methylthiopentanoic acid <=> Homomethionine. 2-Oxo-5-methylthiopentanoic acid + L-Amino acid <=> Homomethionine + 2-Oxo acid (R08622, EC 2.6.1.-). Catalysed by branched-chain amino acid aminotransferase: CCO03_19035.
- D-Glycerate <=> 2-Phospho-D-glycerate. D-Glycerate + ATP <=> 2-Phospho-D-glycerate + ADP (R08572, EC 2.7.1.165). Catalysed by glycerate 2-kinase: CCO03_03080; glycerate 2-kinase: CCO03_07920.
- 2-Phospho-D-glycerate <=> Phosphoenolpyruvate. 2-Phospho-D-glycerate <=> Phosphoenolpyruvate + H2O (R00658, EC 4.2.1.11). Catalysed by enolase 1/2/3: CCO03_11165.
- 2-Phospho-D-glycerate <=> 3-Phospho-D-glycerate (R01518, EC 5.4.2.11). Catalysed by 2,3-bisphosphoglycerate-dependent phosphoglycerate mutase: gpmA (CCO03_15370); 2,3-bisphosphoglycerate-dependent phosphoglycerate mutase: CCO03_16135.
- Ammonia <=> L-Glutamine. L-Glutamine + H2O <=> L-Glutamate + Ammonia (R00256, EC 3.5.1.2, 3.5.1.38, 6.3.5.5). Catalysed by glutaminase: CCO03_04925; carbamoyl-phosphate synthase large subunit: carB; carbamoyl-phosphate synthase small subunit: CCO03_14765; glutamin-(asparagin-)ase: CCO03_11225.
- L-Proline <=> (S)-1-Pyrroline-5-carboxylate. L-Proline + NAD+ <=> (S)-1-Pyrroline-5-carboxylate + NADH + H+ (R01248, EC 1.5.1.2). Catalysed by pyrroline-5-carboxylate reductase: CCO03_18515.
- L-Proline <=> (S)-1-Pyrroline-5-carboxylate. L-Proline + NADP+ <=> (S)-1-Pyrroline-5-carboxylate + NADPH + H+ (R01251, EC 1.5.1.2). Catalysed by pyrroline-5-carboxylate reductase: CCO03_18515.
- L-Proline <=> (S)-1-Pyrroline-5-carboxylate. L-Proline + Quinone <=> (S)-1-Pyrroline-5-carboxylate + Hydroquinone (R01253, EC 1.5.5.2). Catalysed by RHH-type transcriptional regulator, proline utilization regulon repressor / proline dehydrogenase / delta 1-pyrroline-5-carboxylate dehydrogenase: putA (CCO03_16435).
- ATP + Glycerol <=> ADP + sn-Glycerol 3-phosphate (R00847, EC 2.7.1.30). Catalysed by glycerol kinase: CCO03_18510.
- Links D-Glyceraldehyde and D-Glycerate. D-Glyceraldehyde + NAD+ + H2O <=> D-Glycerate + NADH + H+ (R01752, EC 1.2.1.3). Catalysed by aldehyde dehydrogenase (NAD+): CCO03_08310, CCO03_08925.
- CDP-diacylglycerol <=> Phosphatidylserine. CDP-diacylglycerol + L-Serine <=> CMP + Phosphatidylserine (R01800, EC 2.7.8.8). Catalysed by CDP-diacylglycerol---serine O-phosphatidyltransferase: CCO03_12665.
- Phosphatidylserine <=> Phosphatidylethanolamine. Phosphatidylserine <=> Phosphatidylethanolamine + CO2 (R02055, EC 4.1.1.65). Catalysed by phosphatidylserine decarboxylase: CCO03_00275.
- Phosphatidate <=> CDP-diacylglycerol. CTP + Phosphatidate <=> Diphosphate + CDP-diacylglycerol (R01799, EC 2.7.7.41). Catalysed by phosphatidate cytidylyltransferase: CCO03_13085, CCO03_14820.
- Phosphatidate <=> 1-Acyl-sn-glycerol 3-phosphate. Phosphatidate + CoA <=> 1-Acyl-sn-glycerol 3-phosphate + Acyl-CoA (R02241, EC 2.3.1.51). Catalysed by 1-acyl-sn-glycerol-3-phosphate acyltransferase: CCO03_02290, CCO03_07430.
- 1,2-Diacyl-sn-glycerol <=> Phosphatidate. ATP + 1,2-Diacyl-sn-glycerol <=> ADP + Phosphatidate (R02240, EC 2.7.1.107). Catalysed by diacylglycerol kinase (ATP): CCO03_12735.
- Phosphatidylcholine <=> (9Z,12Z,15Z)-Octadecatrienoic acid. Phosphatidylcholine + H2O <=> 1-Acyl-sn-glycero-3-phosphocholine + (9Z,12Z,15Z)-Octadecatrienoic acid (R07859, EC 3.1.1.4). Catalysed by phospholipase A1/A2: CCO03_09050.
- Phosphatidylcholine <=> (9Z,12Z,15Z)-Octadecatrienoic acid. Phosphatidylcholine + H2O <=> 2-Acyl-sn-glycero-3-phosphocholine + (9Z,12Z,15Z)-Octadecatrienoic acid (R07860, EC 3.1.1.32). Catalysed by phospholipase A1/A2: CCO03_09050.
- ADP <=> ATP. ATP + NDP <=> ADP + Nucleoside triphosphate (R00331, EC 2.7.4.6). Catalysed by nucleoside-diphosphate kinase: CCO03_13605.
- L-Glutamate 5-semialdehyde <=> L-Glutamyl 5-phosphate. L-Glutamate 5-semialdehyde + Orthophosphate + NADP+ <=> L-Glutamyl 5-phosphate + NADPH + H+ (R03313, EC 1.2.1.41). Catalysed by glutamate-5-semialdehyde dehydrogenase: CCO03_01635.
- N-Acetyl-L-glutamate 5-semialdehyde <=> N-Acetyl-L-glutamate 5-phosphate. N-Acetyl-L-glutamate 5-semialdehyde + Orthophosphate + NADP+ <=> N-Acetyl-L-glutamate 5-phosphate + NADPH + H+ (R03443, EC 1.2.1.38). Catalysed by N-acetyl-gamma-glutamyl-phosphate reductase: CCO03_00285.
- L-Ornithine <=> L-Proline. L-Ornithine <=> L-Proline + Ammonia (R00671, EC 4.3.1.12). Catalysed by ornithine cyclodeaminase: CCO03_01685.
- sn-Glycerol 3-phosphate <=> Glycerone phosphate. sn-Glycerol 3-phosphate + NAD+ <=> Glycerone phosphate + NADH + H+ (R00842, EC 1.1.1.94). Catalysed by glycerol-3-phosphate dehydrogenase (NAD(P)+): CCO03_15350.
- sn-Glycerol 3-phosphate <=> Glycerone phosphate. sn-Glycerol 3-phosphate + NADP+ <=> Glycerone phosphate + NADPH + H+ (R00844, EC 1.1.1.94). Catalysed by glycerol-3-phosphate dehydrogenase (NAD(P)+): CCO03_15350.
- sn-Glycerol 3-phosphate <=> Glycerone phosphate. sn-Glycerol 3-phosphate + FAD <=> Glycerone phosphate + FADH2 (R00848, EC 1.1.5.3). Catalysed by glycerol-3-phosphate dehydrogenase: CCO03_18505.
- sn-Glycerol 3-phosphate <=> 1-Acyl-sn-glycerol 3-phosphate. Acyl phosphate + sn-Glycerol 3-phosphate <=> 1-Acyl-sn-glycerol 3-phosphate + Orthophosphate (R12241, EC 2.3.1.275). Catalysed by acyl phosphate:glycerol-3-phosphate acyltransferase: CCO03_03025.
- D-Ribulose 5-phosphate <=> D-Xylulose 5-phosphate (R01529, EC 5.1.3.1). Catalysed by ribulose-phosphate 3-epimerase: CCO03_02555.
- 2-Polyprenyl-6-methoxy-1,4-benzoquinone <=> 2-Polyprenyl-3-methyl-6-methoxy-1,4-benzoquinone. 2-Polyprenyl-6-methoxy-1,4-benzoquinone + S-Adenosyl-L-methionine <=> 2-Polyprenyl-3-methyl-6-methoxy-1,4-benzoquinone + S-Adenosyl-L-homocysteine (R08774). Catalysed by demethylmenaquinone methyltransferase / 2-methoxy-6-polyprenyl-1,4-benzoquinol methylase: CCO03_06970, CCO03_15985.
- 2-Polyprenyl-3-methyl-6-methoxy-1,4-benzoquinone <=> 2-Polyprenyl-3-methyl-5-hydroxy-6-methoxy-1,4-benzoquinone. 2-Polyprenyl-3-methyl-6-methoxy-1,4-benzoquinone + Reduced acceptor + Oxygen <=> 2-Polyprenyl-3-methyl-5-hydroxy-6-methoxy-1,4-benzoquinone + Acceptor + H2O (R08775, EC 1.14.13.-). Catalysed by 3-demethoxyubiquinol 3-hydroxylase: CCO03_17755.
- D-Fructose 6-phosphate <=> D-Fructose 1,6-bisphosphate. ATP + D-Fructose 6-phosphate <=> ADP + D-Fructose 1,6-bisphosphate (R00756, EC 2.7.1.11). Catalysed by ATP-dependent phosphofructokinase / diphosphate-dependent phosphofructokinase: CCO03_15025.
- D-Fructose 1,6-bisphosphate <=> Glycerone phosphate + D-Glyceraldehyde 3-phosphate (R01068, EC 4.1.2.13). Catalysed by fructose-bisphosphate aldolase, class I: CCO03_00975.
- D-Glyceraldehyde 3-phosphate <=> Glycerone phosphate (R01015, EC 5.3.1.1). Catalysed by triosephosphate isomerase (TIM): CCO03_04980.
- D-Glyceraldehyde 3-phosphate <=> 3-Phospho-D-glyceroyl phosphate. D-Glyceraldehyde 3-phosphate + Orthophosphate + NAD+ <=> 3-Phospho-D-glyceroyl phosphate + NADH + H+ (R01061, EC 1.2.1.12). Catalysed by glyceraldehyde 3-phosphate dehydrogenase (phosphorylating): CCO03_00035.
- D-Glyceraldehyde 3-phosphate + D-Fructose 6-phosphate <=> D-Erythrose 4-phosphate + D-Xylulose 5-phosphate. D-Fructose 6-phosphate + D-Glyceraldehyde 3-phosphate <=> D-Erythrose 4-phosphate + D-Xylulose 5-phosphate (R01067, EC 2.2.1.1). Catalysed by transketolase: CCO03_01205.
- D-Glyceraldehyde 3-phosphate + Sedoheptulose 7-phosphate <=> D-Xylulose 5-phosphate + D-Ribose 5-phosphate. Sedoheptulose 7-phosphate + D-Glyceraldehyde 3-phosphate <=> D-Ribose 5-phosphate + D-Xylulose 5-phosphate (R01641, EC 2.2.1.1). Catalysed by transketolase: CCO03_01205.
- D-Ribose 5-phosphate <=> 5-Phospho-alpha-D-ribose 1-diphosphate. ATP + D-Ribose 5-phosphate <=> AMP + 5-Phospho-alpha-D-ribose 1-diphosphate (R01049, EC 2.7.6.1). Catalysed by ribose-phosphate pyrophosphokinase: CCO03_16545.
- D-Ribose 5-phosphate <=> D-Ribulose 5-phosphate (R01056, EC 5.3.1.6). Catalysed by ribose 5-phosphate isomerase A: CCO03_06155.
- D-Glyceraldehyde 3-phosphate + Sedoheptulose 7-phosphate <=> D-Erythrose 4-phosphate + D-Fructose 6-phosphate. Sedoheptulose 7-phosphate + D-Glyceraldehyde 3-phosphate <=> D-Erythrose 4-phosphate + D-Fructose 6-phosphate (R08575, EC 2.2.1.2). Catalysed by transaldolase: CCO03_17510.
- D-Fructose 6-phosphate <=> D-Fructose 1,6-bisphosphate. D-Fructose 1,6-bisphosphate + H2O <=> D-Fructose 6-phosphate + Orthophosphate (R00762, EC 3.1.3.11). Catalysed by fructose-1,6-bisphosphatase I: CCO03_14940.
- D-Fructose 6-phosphate <=> D-Fructose 1,6-bisphosphate. Diphosphate + D-Fructose 6-phosphate <=> Orthophosphate + D-Fructose 1,6-bisphosphate (R00764, EC 2.7.1.90). Catalysed by ATP-dependent phosphofructokinase / diphosphate-dependent phosphofructokinase: CCO03_15025.
- L-2-Aminoadipate <=> 2-Oxoadipate. L-2-Aminoadipate + 2-Oxoglutarate <=> 2-Oxoadipate + L-Glutamate (R01939, EC 2.6.1.39). Catalysed by 2-aminoadipate transaminase: CCO03_03430, CCO03_14220.
- 2-Oxoadipate <=> Glutaryl-CoA. 2-Oxoadipate + CoA + NAD+ <=> Glutaryl-CoA + CO2 + NADH + H+ (R01933, EC 1.2.1.-). Catalysed by dihydrolipoyl dehydrogenase: CCO03_06265, CCO03_10890; 2-oxoglutarate dehydrogenase E2 component (dihydrolipoamide succinyltransferase): CCO03_06255.
- Glutaryl-CoA <=> Crotonoyl-CoA. Glutaryl-CoA + Electron-transferring flavoprotein <=> Crotonoyl-CoA + Reduced electron-transferring flavoprotein + CO2 (R02488, EC 1.3.8.6). Catalysed by glutaryl-CoA dehydrogenase: CCO03_05650.
- Indole <=> L-Tryptophan. L-Serine + Indole <=> L-Tryptophan + H2O (R00674, EC 4.2.1.20). Catalysed by tryptophan synthase alpha chain: CCO03_03970, CCO03_14320; tryptophan synthase beta chain: CCO03_06675, CCO03_14315.
- L-Arginine <=> Urea + L-Ornithine. L-Arginine + H2O <=> L-Ornithine + Urea (R00551, EC 3.5.3.1). Catalysed by arginase: CCO03_00460.
- Urea-1-carboxylate <=> CO2. Urea-1-carboxylate + H2O <=> 2 CO2 + 2 Ammonia (R00005, EC 3.5.1.54). Catalysed by allophanate hydrolase: CCO03_09275.
- L-Arginine <=> Agmatine. L-Arginine <=> Agmatine + CO2 (R00566, EC 4.1.1.19). Catalysed by arginine decarboxylase: CCO03_09615.
- Propanoyl-CoA <=> (S)-Methylmalonyl-CoA. ATP + Propanoyl-CoA + HCO3- <=> ADP + Orthophosphate + (S)-Methylmalonyl-CoA (R01859, EC 6.4.1.3). Catalysed by propionyl-CoA carboxylase alpha subunit: CCO03_08225; propionyl-CoA carboxylase beta subunit: CCO03_08210; acetyl-CoA/propionyl-CoA/long-chain acyl-CoA carboxylase, biotin carboxylase, biotin carboxyl carrier protein: CCO03_13325.
- Prephenate <=> 3-(4-Hydroxyphenyl)pyruvate. Prephenate + NAD+ <=> 3-(4-Hydroxyphenyl)pyruvate + CO2 + NADH + H+ (R01728, EC 1.3.1.12). Catalysed by prephenate dehydrogenase: CCO03_17220.
- Isocitrate <=> Oxalosuccinate. Isocitrate + NADP+ <=> Oxalosuccinate + NADPH + H+ (R01899, EC 1.1.1.42). Catalysed by isocitrate dehydrogenase: CCO03_13890.
- Oxalosuccinate <=> 2-Oxoglutarate. Oxalosuccinate <=> 2-Oxoglutarate + CO2 (R00268, EC 1.1.1.42). Catalysed by isocitrate dehydrogenase: CCO03_13890.
- (S)-Malate <=> Fumarate. (S)-Malate <=> Fumarate + H2O (R01082, EC 4.2.1.2). Catalysed by fumarate hydratase, class I: CCO03_10530; fumarate hydratase, class II: CCO03_11055.
- alpha-D-Glucose 6-phosphate <=> beta-D-Glucose 6-phosphate (R02739, EC 5.1.3.15, 5.3.1.9). Catalysed by glucose-6-phosphate 1-epimerase: CCO03_07115; glucose-6-phosphate isomerase: CCO03_17505.
- alpha-D-Glucose 6-phosphate <=> beta-D-Fructose 6-phosphate (R02740, EC 5.3.1.9). Catalysed by glucose-6-phosphate isomerase: CCO03_17505.
- alpha-D-Glucose 6-phosphate <=> D-Fructose 6-phosphate (R13199, EC 5.3.1.9). Catalysed by glucose-6-phosphate isomerase: CCO03_17505.
- D-Glucose 6-phosphate <=> D-Fructose 6-phosphate (R00771, EC 5.3.1.9). Catalysed by glucose-6-phosphate isomerase: CCO03_17505.
- 1D-myo-Inositol 3-phosphate <=> myo-Inositol. 1D-myo-Inositol 3-phosphate + H2O <=> myo-Inositol + Orthophosphate (R01187, EC 3.1.3.25). Catalysed by myo-inositol-1(or 4)-monophosphatase: CCO03_14455.
- L-Homoserine <=> O-Succinyl-L-homoserine. Succinyl-CoA + L-Homoserine <=> CoA + O-Succinyl-L-homoserine (R01777, EC 2.3.1.46). Catalysed by homoserine O-acetyltransferase/O-succinyltransferase: CCO03_00225.
- Succinate <=> Succinyl-CoA. ATP + Succinate + CoA <=> ADP + Orthophosphate + Succinyl-CoA (R00405, EC 6.2.1.5). Catalysed by succinyl-CoA synthetase alpha subunit: CCO03_00295; succinyl-CoA synthetase beta subunit: CCO03_00290.
- Succinate <=> Fumarate. Quinone + Succinate <=> Hydroquinone + Fumarate (R02164, EC 1.3.5.1). Catalysed by succinate dehydrogenase flavoprotein subunit: CCO03_12955; succinate dehydrogenase iron-sulfur subunit: sdhB (CCO03_12960); succinate dehydrogenase cytochrome b subunit: CCO03_12945; succinate dehydrogenase membrane anchor subunit: CCO03_12950.
- Succinate <=> Succinyl-CoA. Succinyl-CoA + Acetate <=> Acetyl-CoA + Succinate (R10343, EC 2.8.3.18). Catalysed by succinyl-CoA:acetate CoA-transferase: CCO03_00060.
- L-Threonine <=> 2-Oxobutanoate. L-Threonine <=> 2-Oxobutanoate + Ammonia (R00996, EC 4.3.1.19). Catalysed by threonine dehydratase: CCO03_03420, CCO03_15990, CCO03_17760.
- beta-Citronellol <=> (R)-(+)-Citronellal. beta-Citronellol + NAD+ <=> (R)-(+)-Citronellal + NADH + H+ (R10125, EC 1.1.1.-). Catalysed by citronellol/citronellal dehydrogenase: CCO03_16370.
- Penicillin <=> Penicilloic acid. Penicillin + H2O <=> Penicilloic acid (R06363, EC 3.5.2.6). Catalysed by beta-lactamase class A: CCO03_12170.
- Fe-coproporphyrin III <=> Coproporphyrin III. Fe-coproporphyrin III + 2 H+ <=> Coproporphyrin III + Fe2+ (R11329, EC 4.99.1.9). Catalysed by protoporphyrin/coproporphyrin ferrochelatase: CCO03_06815.
- Aminofructose 6-phosphate <=> Iminoerythrose 4-phosphate. Aminofructose 6-phosphate + D-Ribose 5-phosphate <=> Iminoerythrose 4-phosphate + Sedoheptulose 7-phosphate (R06590, EC 2.2.1.1). Catalysed by transketolase: CCO03_01205.
- AMP <=> ADP. ATP + AMP <=> 2 ADP (R00127, EC 2.7.4.3). Catalysed by adenylate kinase: CCO03_12220.
- IMP <=> Xanthosine 5'-phosphate. IMP + NAD+ + H2O <=> Xanthosine 5'-phosphate + NADH + H+ (R01130, EC 1.1.1.205). Catalysed by IMP dehydrogenase: CCO03_10855.
- Xanthosine 5'-phosphate <=> Xanthosine. Xanthosine 5'-phosphate + H2O <=> Xanthosine + Orthophosphate (R02719, EC 3.1.3.5). Catalysed by 5'-nucleotidase: CCO03_07000; 5'/3'-nucleotidase: CCO03_14110.
- Xanthosine <=> Xanthine. Xanthosine + Orthophosphate <=> Xanthine + alpha-D-Ribose 1-phosphate (R02297, EC 2.4.2.1). Catalysed by purine/pyrimidine-nucleoside phosphorylase: CCO03_16220.
- L-Asparagine <=> L-Aspartate. L-Asparagine + H2O <=> L-Aspartate + Ammonia (R00485, EC 3.5.1.1, 3.5.1.38). Catalysed by L-asparaginase: CCO03_08280; glutamin-(asparagin-)ase: CCO03_11225.
- Sulfate <=> Adenylyl sulfate. ATP + Sulfate <=> Diphosphate + Adenylyl sulfate (R00529, EC 2.7.7.4). Catalysed by sulfate adenylyltransferase subunit 1: CCO03_12495; sulfate adenylyltransferase subunit 2: CCO03_12490.
- Ethanol <=> Acetaldehyde. Ethanol + NAD+ <=> Acetaldehyde + NADH + H+ (R00754, EC 1.1.1.1). Catalysed by S-(hydroxymethyl)glutathione dehydrogenase / alcohol dehydrogenase: CCO03_01400, CCO03_05850, CCO03_14280; alcohol dehydrogenase, propanol-preferring: CCO03_07260.
- 5-Phosphoribosylamine <=> 5-Phospho-alpha-D-ribose 1-diphosphate. 5-Phosphoribosylamine + Diphosphate + L-Glutamate <=> L-Glutamine + 5-Phospho-alpha-D-ribose 1-diphosphate + H2O (R01072, EC 2.4.2.14). Catalysed by amidophosphoribosyltransferase: CCO03_15115.
- L-Leucine <=> 4-Methyl-2-oxopentanoate. L-Leucine + 2-Oxoglutarate <=> 4-Methyl-2-oxopentanoate + L-Glutamate (R01090, EC 2.6.1.42). Catalysed by branched-chain amino acid aminotransferase: CCO03_19035.
- Butanoyl-CoA <=> Crotonoyl-CoA. Butanoyl-CoA + FAD <=> FADH2 + Crotonoyl-CoA (R01175, EC 1.3.8.1, 1.3.8.7). Catalysed by butyryl-CoA dehydrogenase: CCO03_15145; acyl-CoA dehydrogenase: CCO03_01250, CCO03_01255, CCO03_02995, CCO03_03870, CCO03_05940, CCO03_09890, CCO03_11520, CCO03_12185, CCO03_13095, CCO03_14435, CCO03_14470, CCO03_18280, CCO03_19140.
- Apo-[acyl-carrier protein] <=> Acyl-carrier protein. CoA + Apo-[acyl-carrier protein] <=> Adenosine 3',5'-bisphosphate + Acyl-carrier protein (R01625, EC 2.7.8.7). Catalysed by holo-[acyl-carrier protein] synthase: CCO03_06120.
- N-Acetylornithine <=> N-Acetyl-L-glutamate 5-semialdehyde. N-Acetylornithine + 2-Oxoglutarate <=> N-Acetyl-L-glutamate 5-semialdehyde + L-Glutamate (R02283, EC 2.6.1.11). Catalysed by acetylornithine/N-succinyldiaminopimelate aminotransferase: CCO03_03965, CCO03_04125.
- (S)-3-Hydroxybutanoyl-CoA <=> Crotonoyl-CoA. (S)-3-Hydroxybutanoyl-CoA <=> Crotonoyl-CoA + H2O (R03026, EC 4.2.1.150, 4.2.1.17). Catalysed by enoyl-CoA hydratase: CCO03_07365; short-chain-enoyl-CoA hydratase: CCO03_09630.
- (S)-2-Methylbutanoyl-CoA <=> 2-Methylbut-2-enoyl-CoA. (S)-2-Methylbutanoyl-CoA + Acceptor <=> 2-Methylbut-2-enoyl-CoA + Reduced acceptor (R03172, EC 1.3.8.1, 1.3.8.7). Catalysed by butyryl-CoA dehydrogenase: CCO03_15145; acyl-CoA dehydrogenase: CCO03_01250, CCO03_01255, CCO03_02995, CCO03_03870, CCO03_05940, CCO03_09890, CCO03_11520, CCO03_12185, CCO03_13095, CCO03_14435, CCO03_14470, CCO03_18280, CCO03_19140.
- (S,S)-Butane-2,3-diol <=> (S)-Acetoin. (S,S)-Butane-2,3-diol + NAD+ <=> (S)-Acetoin + NADH + H+ (R03707, EC 1.1.1.76). Catalysed by meso-butanediol dehydrogenase / (S,S)-butanediol dehydrogenase / diacetyl reductase: CCO03_18620.
- 5-Phosphoribosylamine <=> 5'-Phosphoribosylglycinamide. ATP + 5-Phosphoribosylamine + Glycine <=> ADP + Orthophosphate + 5'-Phosphoribosylglycinamide (R04144, EC 6.3.4.13). Catalysed by phosphoribosylamine---glycine ligase: CCO03_10435.
- 5'-Phosphoribosylglycinamide <=> 5'-Phosphoribosyl-N-formylglycinamide. 10-Formyltetrahydrofolate + 5'-Phosphoribosylglycinamide <=> Tetrahydrofolate + 5'-Phosphoribosyl-N-formylglycinamide (R04325, EC 2.1.2.2). Catalysed by phosphoribosylglycinamide formyltransferase 1: CCO03_06180.
- 5'-Phosphoribosyl-N-formylglycinamide <=> 2-(Formamido)-N1-(5'-phosphoribosyl)acetamidine. ATP + 5'-Phosphoribosyl-N-formylglycinamide + L-Glutamine + H2O <=> ADP + Orthophosphate + 2-(Formamido)-N1-(5'-phosphoribosyl)acetamidine + L-Glutamate (R04463, EC 6.3.5.3). Catalysed by phosphoribosylformylglycinamidine synthase: CCO03_04520.
- 2-(Formamido)-N1-(5'-phosphoribosyl)acetamidine <=> Aminoimidazole ribotide. ATP + 2-(Formamido)-N1-(5'-phosphoribosyl)acetamidine <=> ADP + Orthophosphate + Aminoimidazole ribotide (R04208, EC 6.3.3.1). Catalysed by phosphoribosylformylglycinamidine cyclo-ligase: CCO03_04180.
- Aminoimidazole ribotide <=> 5-Carboxyamino-1-(5-phospho-D-ribosyl)imidazole. ATP + Aminoimidazole ribotide + HCO3- <=> ADP + Orthophosphate + 5-Carboxyamino-1-(5-phospho-D-ribosyl)imidazole (R07404, EC 6.3.4.18). Catalysed by 5-(carboxyamino)imidazole ribonucleotide synthase: CCO03_00500.
- 5-Carboxyamino-1-(5-phospho-D-ribosyl)imidazole <=> 1-(5-Phospho-D-ribosyl)-5-amino-4-imidazolecarboxylate (R07405, EC 5.4.99.18). Catalysed by 5-(carboxyamino)imidazole ribonucleotide mutase: CCO03_01100.
- 1-(5-Phospho-D-ribosyl)-5-amino-4-imidazolecarboxylate <=> 1-(5'-Phosphoribosyl)-5-amino-4-(N-succinocarboxamide)-imidazole. ATP + 1-(5-Phospho-D-ribosyl)-5-amino-4-imidazolecarboxylate + L-Aspartate <=> ADP + Orthophosphate + 1-(5'-Phosphoribosyl)-5-amino-4-(N-succinocarboxamide)-imidazole (R04591, EC 6.3.2.6). Catalysed by phosphoribosylaminoimidazole-succinocarboxamide synthase: CCO03_00735.
- 1-(5'-Phosphoribosyl)-5-amino-4-(N-succinocarboxamide)-imidazole <=> 1-(5'-Phosphoribosyl)-5-amino-4-imidazolecarboxamide. 1-(5'-Phosphoribosyl)-5-amino-4-(N-succinocarboxamide)-imidazole <=> Fumarate + 1-(5'-Phosphoribosyl)-5-amino-4-imidazolecarboxamide (R04559, EC 4.3.2.2). Catalysed by adenylosuccinate lyase: CCO03_01705.
- 5'-Phosphoribosylglycinamide <=> 5'-Phosphoribosyl-N-formylglycinamide. Formate + ATP + 5'-Phosphoribosylglycinamide <=> ADP + Orthophosphate + 5'-Phosphoribosyl-N-formylglycinamide (R06974, EC 6.3.1.21). Catalysed by phosphoribosylglycinamide formyltransferase 2: CCO03_14990.
- (2S,3S)-3-Hydroxy-2-methylbutanoyl-CoA <=> 2-Methylbut-2-enoyl-CoA. (2S,3S)-3-Hydroxy-2-methylbutanoyl-CoA <=> 2-Methylbut-2-enoyl-CoA + H2O (R04204, EC 4.2.1.17). Catalysed by enoyl-CoA hydratase: CCO03_07365.
- 2-Octaprenyl-6-methoxy-1,4-benzoquinone <=> 2-Octaprenyl-3-methyl-6-methoxy-1,4-benzoquinone. 2-Octaprenyl-6-methoxy-1,4-benzoquinone + S-Adenosyl-L-methionine <=> 2-Octaprenyl-3-methyl-6-methoxy-1,4-benzoquinone + S-Adenosyl-L-homocysteine (R04990). Catalysed by demethylmenaquinone methyltransferase / 2-methoxy-6-polyprenyl-1,4-benzoquinol methylase: CCO03_06970, CCO03_15985.
- 2-Octaprenyl-3-methyl-5-hydroxy-6-methoxy-1,4-benzoquinone <=> Ubiquinone-8. 2-Octaprenyl-3-methyl-5-hydroxy-6-methoxy-1,4-benzoquinone + S-Adenosyl-L-methionine <=> Ubiquinone-8 + S-Adenosyl-L-homocysteine (R05614, EC 2.1.1.64). Catalysed by 2-polyprenyl-6-hydroxyphenyl methylase / 3-demethylubiquinone-9 3-methyltransferase: CCO03_17190.
- meso-2,3-Butanediol <=> (R)-Acetoin. meso-2,3-Butanediol + NAD+ <=> (R)-Acetoin + NADH + H+ (R10505, EC 1.1.1.-). Catalysed by meso-butanediol dehydrogenase / (S,S)-butanediol dehydrogenase / diacetyl reductase: CCO03_18620.
- Very-long-chain acyl-CoA <=> Very-long-chain alpha-carboxyacyl-CoA. ATP + Very-long-chain acyl-CoA + HCO3- <=> ADP + Orthophosphate + Very-long-chain alpha-carboxyacyl-CoA (R13256, EC 6.4.1.-). Catalysed by acetyl-CoA/propionyl-CoA/long-chain acyl-CoA carboxylase, biotin carboxylase, biotin carboxyl carrier protein: CCO03_13325.
- UDP-glucose <=> D-Glucose 1-phosphate. UTP + D-Glucose 1-phosphate <=> Diphosphate + UDP-glucose (R00289, EC 2.7.7.9). Catalysed by UTP--glucose-1-phosphate uridylyltransferase: CCO03_06060.
- Prephytoene diphosphate <=> all-trans-Phytoene + Diphosphate (R07270, EC 2.5.1.32). Catalysed by 15-cis-phytoene synthase: CCO03_06830.
- Enzyme N6-(dihydrolipoyl)lysine + NAD+ <=> Enzyme N6-(lipoyl)lysine + NADH + H+ (R07618, EC 1.8.1.4). Catalysed by dihydrolipoyl dehydrogenase: CCO03_06265, CCO03_10890.

## Other genes on the map
- CCO03_03320: phosphate acyltransferase [K03621; EC 2.3.1.274]
- CCO03_03245: hypothetical protein [K21164]

Name of this pathway: Biosynthesis of secondary metabolites - Comamonas serinivorans
KEGG pathway cser01110

## Modules complete in this genome
- Valine/isoleucine biosynthesis, pyruvate => valine / 2-oxobutanoate => isoleucine (M00019)
- Cysteine biosynthesis, serine => cysteine (M00021)
- Shikimate pathway, phosphoenolpyruvate + erythrose-4P => chorismate (M00022)
- Tryptophan biosynthesis, chorismate => tryptophan (M00023)
- Phenylalanine biosynthesis, chorismate => phenylpyruvate => phenylalanine (M00024)
- Riboflavin biosynthesis, plants and bacteria, GTP => riboflavin/FMN/FAD (M00125)
- Histidine biosynthesis, PRPP => histidine (M00026)
- Glyoxylate cycle (M00012)
- Pantothenate biosynthesis, valine/L-aspartate => pantothenate (M00119)
- Threonine biosynthesis, aspartate => homoserine => threonine (M00018)
- Heme biosynthesis, plants and bacteria, glutamate => heme (M00121)
- Leucine biosynthesis, 2-oxoisovalerate => 2-oxoisocaproate (M00432)
- dTDP-L-Rha biosynthesis, Glc-1P => dTDP-L-Rha (M00793)

## Related pathways
- Glycolysis / Gluconeogenesis; Citrate cycle (TCA cycle); Pentose phosphate pathway; Ascorbate and aldarate metabolism; Ubiquinone and other terpenoid-quinone biosynthesis; Arginine biosynthesis; Purine metabolism; Alanine, aspartate and glutamate metabolism; Glycine, serine and threonine metabolism; Monobactam biosynthesis; Cysteine and methionine metabolism; Valine, leucine and isoleucine degradation; Valine, leucine and isoleucine biosynthesis; Lysine biosynthesis; Carbapenem biosynthesis; Histidine metabolism; Tryptophan metabolism; Phenylalanine, tyrosine and tryptophan biosynthesis; Novobiocin biosynthesis; Cyanoamino acid metabolism; Starch and sucrose metabolism; Streptomycin biosynthesis; Polyketide sugar unit biosynthesis; Acarbose and validamycin biosynthesis; Glycerophospholipid metabolism; alpha-Linolenic acid metabolism; Glyoxylate and dicarboxylate metabolism; Butanoate metabolism; Riboflavin metabolism; Pantothenate and CoA biosynthesis; Porphyrin metabolism; Terpenoid backbone biosynthesis; Carotenoid biosynthesis; Biosynthesis of various plant secondary metabolites; Biosynthesis of siderophore group nonribosomal peptides; Biosynthesis of vancomycin group antibiotics
